Cardiolipin Biosynthesis CL(11:0/i-19:0/i-20:0/21:0) (SMP0615570)

Organism: Rattus norvegicus
Category: Metabolite Pathway / Metabolic
Propagated by homology from SMP0188768

Description
Cardiolipin (CL) is an important component of the inner mitochondrial membrane where it constitutes about 20% of the total lipid composition. It is essential for the optimal function of numerous enzymes that are involved in mitochondrial energy metabolism (Wikipedia). Cardiolipin biosynthesis occurs mainly in the mitochondria, but there also exists an alternative synthesis route for CDP-diacylglycerol that takes place in the endoplasmic reticulum. This second route may supplement this pathway. All membrane-localized enzymes are coloured dark green in the image. First, dihydroxyacetone phosphate (or glycerone phosphate) from glycolysis is used by the cytosolic enzyme glycerol-3-phosphate dehydrogenase [NAD(+)] to synthesize sn-glycerol 3-phosphate. Second, the mitochondrial outer membrane enzyme glycerol-3-phosphate acyltransferase esterifies an acyl-group to the sn-1 position of sn-glycerol 3-phosphate to form 1-acyl-sn-glycerol 3-phosphate (lysophosphatidic acid or LPA). Third, the enzyme 1-acyl-sn-glycerol-3-phosphate acyltransferase converts LPA into phosphatidic acid (PA or 1,2-diacyl-sn-glycerol 3-phosphate) by esterifying an acyl-group to the sn-2 position of the glycerol backbone. PA is then transferred to the inner mitochondrial membrane to continue cardiolipin synthesis. Fourth, magnesium-dependent phosphatidate cytidylyltransferase catalyzes the conversion of PA into CDP-diacylglycerol. Fifth, CDP-diacylglycerol--glycerol-3-phosphate 3-phosphatidyltransferase synthesizes phosphatidylglycerophosphate (PGP). Sixth, phosphatidylglycerophosphatase and protein-tyrosine phosphatase dephosphorylates PGP to form phosphatidylglycerol (PG). Last, cardiolipin synthase catalyzes the synthesis of cardiolipin by transferring a phosphatidyl group from a second CDP-diacylglycerol to PG. It requires a divalent metal cation cofactor.

References
PMID 15057822, PMID 22673903, PMID 15489334, PMID 15632090